AGORA2 Escherichia coli KTE130: Purine synthesis
Organism: Escherichia coli KTE130
13 reactions and 13 genes.

1. adenylsuccinate lyase (ADSL1r), EC 4.3.2.2
   N6-(1,2-Dicarboxyethyl)-AMP ⇌ AMP + Fumarate  (cytosol)
   Genes: (WP_000423742.1 or A1YG_RS15540) or (A1YG_RS15540 or WP_000423742.1)

2. adenylosuccinate lyase (ADSL2r), EC 4.3.2.2
   (S)-2-[5-Amino-1-(5-phospho-D-ribosyl)imidazole-4-carboxamido]succinate ⇌ 5-Amino-1-(5-Phospho-D-ribosyl)imidazole-4-carboxamide + Fumarate  (cytosol)
   Genes: (A1YG_RS15540 or WP_000423742.1) or (A1YG_RS15540 or WP_000423742.1)

3. Phosphoribosylaminoimidazolecarboxamide Formyltransferase (AICART), EC 2.1.2.3
   10-Formyltetrahydrofolate + 5-Amino-1-(5-Phospho-D-ribosyl)imidazole-4-carboxamide ⇌ 5-Formamido-1-(5-phospho-D-ribosyl)imidazole-4-carboxamide + 5,6,7,8-Tetrahydrofolate  (cytosol)
   Genes: 1182715.3.5089_12.peg

4. IMP Cyclohydrolase (IMPC), EC 2.1.2.3, 3.5.4.10
   H2O + IMP ⇌ 5-Formamido-1-(5-phospho-D-ribosyl)imidazole-4-carboxamide  (cytosol)
   Genes: 1182715.3.5089_12.peg

5. Glutamine Phosphoribosyldiphosphate Amidotransferase (GLUPRT), EC 2.4.2.14
   L-glutamine + H2O + 5-Phospho-alpha-D-ribose 1-diphosphate → L-glutamate + Diphosphate + 5-Phospho-beta-D-ribosylamine  (cytosol)
   Genes: 1182715.3.3206.peg

6. phosphoribosylglycinamide synthetase (PRAGS), EC 6.3.4.13
   ATP + Glycine + 5-Phospho-beta-D-ribosylamine → ADP + N1-(5-Phospho-D-ribosyl)glycinamide + H+ + phosphate  (cytosol)
   Genes: 1182715.3.5088.peg

7. phosphoribosylglycinamide formyltransferase, irreversible (GARFTi), EC 2.1.2.2
   10-Formyltetrahydrofolate + N1-(5-Phospho-D-ribosyl)glycinamide → N2-Formyl-N1-(5-phospho-D-ribosyl)glycinamide + H+ + 5,6,7,8-Tetrahydrofolate  (cytosol)
   Genes: 1182715.3.3374_3.peg

8. Phosphoribosylformylglycinamidine Synthase (PRFGS), EC 6.3.5.3
   ATP + N2-Formyl-N1-(5-phospho-D-ribosyl)glycinamide + L-glutamine + H2O → ADP + 2-(Formamido)-N1-(5-phospho-D-ribosyl)acetamidine + L-glutamate + H+ + phosphate  (cytosol)
   Genes: 1182715.3.3486_5_6.peg or 1182715.3.3486_5_6.peg

9. phosphoribosylaminoimidazole synthase (PRAIS), EC 6.3.3.1
   ATP + 2-(Formamido)-N1-(5-phospho-D-ribosyl)acetamidine → ADP + 5-amino-1-(5-phospho-D-ribosyl)imidazole + 2 H+ + phosphate  (cytosol)
   Genes: 1182715.3.3373_8.peg

10. Phosphoribosylaminoimidazole carboxylase (AIRC4), EC 4.1.1.21
   5-amino-1-(5-phospho-D-ribosyl)imidazole + ATP + Bicarbonate → 5-amino-1-(5-phospho-D-ribosyl)imidazole-4-carboxylate + ADP + H+ + phosphate  (cytosol)
   Genes: 1182715.3.1118_15.peg

11. phosphoribosylaminoimidazolesuccinocarboxamide synthase (PRASCSi), EC 6.3.2.6
   5-amino-1-(5-phospho-D-ribosyl)imidazole-4-carboxylate + L-aspartate + ATP → (S)-2-[5-Amino-1-(5-phospho-D-ribosyl)imidazole-4-carboxamido]succinate + ADP + H+ + phosphate  (cytosol)
   Genes: 1182715.3.3349_10.peg

12. GAR transformylase-T (GART), EC 2.1.2.-
   ATP + Formate + N1-(5-Phospho-D-ribosyl)glycinamide → ADP + N2-Formyl-N1-(5-phospho-D-ribosyl)glycinamide + H+ + phosphate  (cytosol)
   Genes: A1YG_RS11950 or WP_000173484.1

13. Insosine Kinase (INSK), EC 2.7.1.73
   ATP + Inosine → ADP + H+ + IMP  (cytosol)
   Genes: A1YG_RS18905

Genes: WP_000423742.1, A1YG_RS15540, 1182715.3.5089_12.peg, 1182715.3.1118_15.peg, 1182715.3.3374_3.peg, A1YG_RS11950, WP_000173484.1, 1182715.3.3206.peg, A1YG_RS18905, 1182715.3.5088.peg, 1182715.3.3373_8.peg, 1182715.3.3349_10.peg, 1182715.3.3486_5_6.peg